One subsystem of EMBL GEMs Clostridium pasteurianum GL11, a genome-scale metabolic model of Clostridium pasteurianum GL11: 12 reactions and 15 genes.
The model file names no subsystems; reactions are grouped by the subsystem or pathway that their identifiers have in BiGG, VMH, KEGG or MetaCyc, so a group may be only a fragment of its pathway.

1. 2-dehydro-3-deoxy-phosphogluconate aldolase, EC 4.1.2.55
   2-Dehydro-3-deoxy-D-gluconate 6-phosphate -> Glyceraldehyde 3-phosphate + Pyruvate  (cytosol)
   Genes: WP_066020193.1

2. Transaldolase, EC 2.2.1.2
   Glyceraldehyde 3-phosphate + Sedoheptulose 7-phosphate <-> D-Erythrose 4-phosphate + D-Fructose 6-phosphate  (cytosol)
   Genes: WP_066020502.1 or WP_066021045.1

3. Sedoheptulose 1,7-bisphosphate D-glyceraldehyde-3-phosphate-lyase, EC 4.1.2.13
   Sedoheptulose 1,7-bisphosphate <-> Dihydroxyacetone phosphate + D-Erythrose 4-phosphate  (cytosol)
   Genes: WP_066021301.1 or WP_066022107.1 or WP_066023415.1

4. Transketolase, EC 2.2.1.1
   D-Erythrose 4-phosphate + D-Xylulose 5-phosphate <-> D-Fructose 6-phosphate + Glyceraldehyde 3-phosphate  (cytosol)
   Genes: WP_066020285.1 or (WP_066022711.1 and WP_081312666.1)

5. Transketolase, EC 2.2.1.1
   Alpha-D-Ribose 5-phosphate + D-Xylulose 5-phosphate <-> Glyceraldehyde 3-phosphate + Sedoheptulose 7-phosphate  (cytosol)
   Genes: WP_066020285.1 or (WP_066022711.1 and WP_081312666.1)

6. Phosphofructokinase (s7p), EC 2.7.1.11
   ATP + Sedoheptulose 7-phosphate -> ADP + H+ + Sedoheptulose 1,7-bisphosphate  (cytosol)
   Genes: WP_066020726.1

7. Sedoheptulose-bisphosphatase, EC 3.1.3.37
   H2O + Sedoheptulose 1,7-bisphosphate -> Phosphate + Sedoheptulose 7-phosphate  (cytosol)
   Genes: WP_066020066.1

8. Glucose 6-phosphate dehydrogenase, EC 1.1.1.49
   D-Glucose 6-phosphate + NADP+ <-> 6-phospho-D-glucono-1,5-lactone + H+ + NADPH  (cytosol)

9. 6-phosphogluconolactonase, EC 3.1.1.31
   6-phospho-D-glucono-1,5-lactone + H2O -> 6-Phospho-D-gluconate + H+  (cytosol)
   Genes: WP_066021186.1

10. Glucose 6 phosphate isomerase, EC 5.3.1.9
   D-Glucose 6-phosphate <-> Beta D glucose 6 phosphate  (cytosol)
   Genes: WP_066022284.1

11. Ribose-5-phosphate isomerase, EC 5.3.1.6
   Alpha-D-Ribose 5-phosphate <-> D-Ribulose 5-phosphate  (cytosol)
   Genes: WP_066022014.1

12. Ribulose 5-phosphate 3-epimerase, EC 5.1.3.1
   D-Ribulose 5-phosphate <-> D-Xylulose 5-phosphate  (cytosol)
   Genes: WP_066019553.1

Subsystem: Pentose phosphate pathway